One subsystem of AGORA2 Streptococcus agalactiae str Gottschalk 2864, a genome-scale metabolic model of Streptococcus agalactiae str Gottschalk 2864, version 2.01: 4 reactions and 6 genes.

reaction | equation | compartment | EC | gene rule | PMID
7alpha,12alpha-dihydroxy-3-oxochol-4-enoate hydro-lyase | 7alpha,12alpha-Dihydroxy-3-oxochol-4-enoate <-> H2O + 12alpha-Hydroxy-3-oxochola-4,6-dienoate | cytosol | - | WP_000022830.1 | -
Glycodeoxycholate hydrolysis by bile salt hydrolase (EC 3.5.1.24) | Glycodeoxycholic Acid + H2O -> deoxycholic acid + Glycine + H+ | extracellular space | - | SAG0212_RS120190 or WP_000842267.1 or WP_017650782.1 or QOR44_RS00735 [WP_001231504.1] | -
rxn03289 | 3alpha,7alpha,12alpha,24-Tetrahydroxy-5beta-cholestanoyl-CoA + NAD+ <-> 3alpha,7alpha,12alpha-trihydroxy-24-oxo-5beta-cholestan-26-oyl-CoA(4-) + H+ + NADH | cytosol | - | SAG0212_RS113890 | -
Taurodeoxycholate hydrolysis by bile salt hydrolase (EC 3.5.1.24) | H2O + Taurodeoxycholic acid -> deoxycholic acid + Taurine | extracellular space | - | QOR44_RS00735 [WP_001231504.1] or SAG0212_RS120190 or WP_017650782.1 or WP_000842267.1 | -

Subsystem: Bile acid metabolism